test_dfba_model (Halo-GEM): oleate beta-oxidation
Organism: an organism that the file does not name
3 reactions and 1 gene.

- (5Z)-tetradecenoyl-CoA + ETF-Oxidized + H+ + 1.90108e-06 prot_TD01GL002124 → (2E,5Z)-tetradecenoyl-CoA + ETF-Reduced in the cytosol. acyl-CoA dehydrogenase (No1) (EC 1.3.8.8), encoded by TD01GL002124.
- ETF-Oxidized + oleoyl-CoA + H+ + 2.06453e-06 prot_TD01GL002124 → (2E,9Z)-octadecenoyl-CoA + ETF-Reduced in the cytosol. acyl-CoA dehydrogenase (No1) (EC 1.3.8.8), encoded by TD01GL002124.
- (7Z)-hexadecenoyl-CoA + ETF-Oxidized + H+ + 5.03514e-05 prot_TD01GL002124 → (2E,7Z)-hexadecenoyl-CoA + ETF-Reduced in the cytosol. acyl-CoA dehydrogenase (No1) (EC 1.3.8.8), encoded by TD01GL002124.